SRR9274701.asm1 (Gibbons-Lab/2021_microbiome_course_data): PEP-dependent transporter
Organism: an organism or community that the file does not name
3 reactions and 2 genes.
The model file names no subsystems; reactions are grouped by the subsystem or pathway that their identifiers have in BiGG, VMH, KEGG or MetaCyc, so a group may be only a fragment of its pathway.

reaction | equation | compartment | EC | gene rule | PMID
FUCpts | L-fuculose [extracellular space] + Phosphoenolpyruvate [cytosol] -> L-Fuculose 1-phosphate [cytosol] + Pyruvate [cytosol] | several | - | - | -
GLCADpts | Alpha D-glucose [extracellular space] + Phosphoenolpyruvate [cytosol] -> Alpha-D-glucose 6 phosphate [cytosol] + Pyruvate [cytosol] | several | - | k141_41_103 | -
SBTpts: D-sorbitol transport via PEP:Pyr PTS | Phosphoenolpyruvate [cytosol] + D-Sorbitol [extracellular space] -> Pyruvate [cytosol] + D-Sorbitol 6-phosphate [cytosol] | several | - | k141_23_70 | -

Genes: k141_41_103, k141_23_70